Pathway: Tryptophan metabolism - Pseudomonas oryzihabitans USDA-ARS-USMARC-56511
KEGG pathway por00380
Organism: Pseudomonas oryzihabitans USDA-ARS-USMARC-56511 (Prokaryotes > Bacteria > other Gammaproteobacteria > Pseudomonas)
Genes are placed on KEGG's reference pathway by orthology. The organism may not use every step.
Class: Metabolism > Amino acid metabolism

Reactions:
3-Hydroxyanthranilate => Cinnavalininate. 2 3-Hydroxyanthranilate + 4 Oxygen <=> Cinnavalininate + 2 Superoxide + 2 Hydrogen peroxide + 2 H+ (R02670, EC 1.11.1.21, 1.11.1.6). Catalysed by catalase: APT59_19935, katE (APT59_21200); catalase-peroxidase: APT59_16670.
Indole-3-acetaldehyde => Indole-3-acetate. Indole-3-acetaldehyde + NAD+ + H2O <=> Indole-3-acetate + NADH + H+ (R02678, EC 1.2.1.3). Catalysed by aldehyde dehydrogenase (NAD+): APT59_10535, APT59_19430.
(Indol-3-yl)acetamide => Indole-3-acetate. (Indol-3-yl)acetamide + H2O <=> Indole-3-acetate + Ammonia (R03096, EC 3.5.1.4). Catalysed by amidase: APT59_12865, APT59_13285.
3-Hydroxykynurenamine => 4,8-Dihydroxyquinoline. 3-Hydroxykynurenamine + Oxygen <=> 4,8-Dihydroxyquinoline + Ammonia + Hydrogen peroxide (R04907, EC 1.4.3.4). Catalysed by monoamine oxidase: APT59_03455.
2-Oxoadipate => Glutaryl-CoA. 2-Oxoadipate + CoA + NAD+ <=> Glutaryl-CoA + CO2 + NADH + H+ (R01933, EC 1.2.1.-). Catalysed by dihydrolipoyl dehydrogenase: APT59_06990, APT59_08995, APT59_18460; 2-oxoglutarate dehydrogenase E2 component (dihydrolipoamide succinyltransferase): APT59_06985, APT59_10500.
Crotonoyl-CoA => (S)-3-Hydroxybutanoyl-CoA. (S)-3-Hydroxybutanoyl-CoA <=> Crotonoyl-CoA + H2O (R03026, EC 4.2.1.17). Catalysed by enoyl-CoA hydratase: APT59_08980, APT59_12600; 3-hydroxyacyl-CoA dehydrogenase / enoyl-CoA hydratase / 3-hydroxybutyryl-CoA epimerase / enoyl-CoA isomerase: fadB (APT59_16610).
(S)-3-Hydroxybutanoyl-CoA => Acetoacetyl-CoA. (S)-3-Hydroxybutanoyl-CoA + NAD+ <=> Acetoacetyl-CoA + NADH + H+ (R01975, EC 1.1.1.35). Catalysed by 3-hydroxyacyl-CoA dehydrogenase / enoyl-CoA hydratase / 3-hydroxybutyryl-CoA epimerase / enoyl-CoA isomerase: fadB.
Acetoacetyl-CoA => Acetyl-CoA. 2 Acetyl-CoA <=> CoA + Acetoacetyl-CoA (R00238, EC 2.3.1.9). Catalysed by acetyl-CoA C-acetyltransferase: APT59_07925, APT59_08975, APT59_21390.
5-Hydroxykynurenamine => 4,6-Dihydroxyquinoline. 5-Hydroxykynurenamine + H2O + Oxygen <=> 4,6-Dihydroxyquinoline + Ammonia + Hydrogen peroxide + H2O (R04908, EC 1.4.3.4). Catalysed by monoamine oxidase: APT59_03455.
Serotonin => 5-Hydroxyindoleacetaldehyde. Serotonin + H2O + Oxygen <=> 5-Hydroxyindoleacetaldehyde + Ammonia + Hydrogen peroxide (R02908, EC 1.4.3.4). Catalysed by monoamine oxidase: APT59_03455.
5-Hydroxyindoleacetaldehyde => 5-Hydroxyindoleacetate. 5-Hydroxyindoleacetaldehyde + NAD+ + H2O <=> 5-Hydroxyindoleacetate + H+ + NADH (R04903, EC 1.2.1.3). Catalysed by aldehyde dehydrogenase (NAD+): APT59_10535, APT59_19430.
Tryptamine => Indole-3-acetaldehyde. Tryptamine + H2O + Oxygen <=> Indole-3-acetaldehyde + Ammonia + Hydrogen peroxide (R02173, EC 1.4.3.4). Catalysed by monoamine oxidase: APT59_03455.
